One subsystem of C_acetobutylicum (DriesClose/Validation-PaRMMoSaHN), a genome-scale metabolic model of an organism or community that the file does not name: 6 reactions and 2 genes.

- Nicotinate ribonucleotide + Dimethylbenzimidazole ⇌ H+ + Niacin + alpha-Ribazole 5'-phosphate in the cytosol. Nicotinate-nucleotide:dimethylbenzimidazole phospho-D-ribosyltransferase (EC 2.4.2.21), encoded by BCPNCO_07170. KEGG R04148; MetaNetX MNXR101979.
- H2O + alpha-Ribazole 5'-phosphate → Phosphate + alpha-Ribazole in the cytosol. alpha-ribazole 5-phosphate phosphatase (EC 3.1.3.73), no gene assigned. KEGG R04594; MetaNetX MNXR104116.
- alpha-Ribazole + Adenosylcobinamide-GDP ⇌ H+ + GMP + Calomide in the cytosol. Adenosylcobalamin 5'-phosphate synthase (EC 2.7.8.26), encoded by BCPNCO_07230. KEGG R05223; MetaNetX MNXR95469.
- Nicotinate ribonucleotide + 5-hydroxybenzimidazole → H+ + Niacin + N1-(5-Phospho-alpha-D-ribosyl)-5-hydroxybenzimidazole in the cytosol. Nicotinate-nucleotide 5-hydroxybenzimidazole phosphoribosyltransferase (EC 2.4.2.21), encoded by BCPNCO_07170.
- Adenosylcobinamide-GDP + N1-(5-Phospho-alpha-D-ribosyl)-5-hydroxybenzimidazole → H+ + GMP + Coalpha-[alpha-(5-hydroxybenzimidazolyl)]-Cobeta-adenosylcobamide 5'-phosphate in the cytosol. adenosylcobinamide-GDP ribazoletransferase (EC 2.7.8.26), encoded by BCPNCO_07230.
- H2O + Coalpha-[alpha-(5-hydroxybenzimidazolyl)]-Cobeta-adenosylcobamide 5'-phosphate → Phosphate + Coalpha-[alpha-(5-hydroxybenzimidazolyl)]-Cobeta-adenosylcobamide in the cytosol. adenosylcobalamin/?-ribazole phosphatase (EC 3.1.3.73), no gene assigned.

Genes: BCPNCO_07170, BCPNCO_07230

Subsystem: 5-hydroxybenzimidazolyl adenosylcobamide biosynthesis from adenosylcobinamide-GDP